One subsystem of 1261065.4 (emmamglass/bacterialvaginosis_interactions), a genome-scale metabolic model of Gardnerella vaginalis JCP8070: 17 reactions and 24 genes.
The model file names no subsystems; reactions are grouped by the subsystem or pathway that their identifiers have in BiGG, VMH, KEGG or MetaCyc, so a group may be only a fragment of its pathway.
The model names genes by KEGG entries, such as bths:CNY62_11350. These are probably homologs, not this organism's own genes.

- 3-Phosphoglycerate <-> 2-Phospho-D-glycerate in the cytosol. 2-Phospho-D-glycerate 2,3-phosphomutase (EC 5.4.2.1, 5.4.2.11, 5.4.2.12), encoded by bths:CNY62_11350 or mib:UY43_C0001G0586 or gvg:HMPREF0421_20538 or kbs:EPA93_10980 or bcho:BcFMB_06125.
- 2-Phospho-D-glycerate <-> Phosphoenolpyruvate + H2O in the cytosol. 14-3-2-protein (EC 4.2.1.11), encoded by gvg:HMPREF0421_20718.
- ADP + Phosphoenolpyruvate + H+ <-> ATP + Pyruvate in the cytosol. ATP:pyruvate 2-O-phosphotransferase (EC 2.7.1.40), encoded by gvg:HMPREF0421_20976.
- L-Lactate + NAD <-> NADH + Pyruvate + H+ in the cytosol. (S)-Lactate:NAD+ oxidoreductase (EC 1.1.1.27), encoded by gva:HMPREF0424_0663 or gvg:HMPREF0421_20527.
- Pyruvate + TPP + H+ -> CO2 + 2-Hydroxyethyl-ThPP in the cytosol. pyruvate dehydrogenase E1 component alpha subunit (EC 1.2.4.1, 2.2.1.6, 4.1.1.1), encoded by gvg:HMPREF0421_20896.
- ATP + 3-Phosphoglycerate <-> 1,3-Bisphospho-D-glycerate + ADP in the cytosol. 3-PGK (EC 2.7.2.3), encoded by dsd:GD606_04755 or gvg:HMPREF0421_20767.
- NAD + Phosphate + Glyceraldehyde3-phosphate <-> NADH + H+ + 1,3-Bisphospho-D-glycerate in the cytosol. 3-phosphoglyceraldehyde dehydrogenase (EC 1.2.1.12, 1.2.1.59), encoded by gvg:HMPREF0421_21168.
- Ethanol + NAD <-> NADH + H+ + Acetaldehyde in the cytosol. ALCOHOL-DEHYDROG-RXN (EC 1.1.1.1, 1.1.1.71), encoded by gvg:HMPREF0421_21285 or gvg:HMPREF0421_20841.
- 1,6-di-O-phosphonato-beta-D-fructofuranose <-> Glycerone-phosphate + Glyceraldehyde3-phosphate in the cytosol. 1,6-Diphosphofructose aldolase (EC 4.1.2.13), encoded by gvg:HMPREF0421_20056.
- Glyceraldehyde3-phosphate <-> Glycerone-phosphate in the cytosol. Triosephosphate Isomerase (EC 5.3.1.1), encoded by gvg:HMPREF0421_20768.
- ATP + beta-D-Glucose <-> ADP + H+ + beta-D-Glucose 6-phosphate in the cytosol. Glucokinase (EC 2.7.1.1, 2.7.1.2), encoded by pmo:Pmob_0855 or gvg:HMPREF0421_20897 or gvg:HMPREF0421_20174.
- D-glucose-6-phosphate <-> beta-D-Glucose 6-phosphate in the cytosol. Glucose-6-Phosphate Isomerase (EC 5.1.3.15, 5.3.1.9), encoded by gvh:HMPREF9231_0314.
- beta-D-Glucose 6-phosphate <-> D-fructose-6-phosphate in the cytosol. Glucose-6-Phosphate Isomerase (EC 5.3.1.9), encoded by gvh:HMPREF9231_0314.
- Glucose-1-phosphate <-> D-glucose-6-phosphate in the cytosol. Phosphoglucomutase (EC 5.4.2.2, 5.4.2.5), encoded by gva:HMPREF0424_0298 or stur:STURON_00823.
- H2O + Glucose-1-phosphate -> Phosphate + ALPHA-D-GLUCOSE in the cytosol. Alpha-D-Glucose-1-Phosphate Phosphohydrolase (EC 3.1.3.10), encoded by gvh:HMPREF9231_1023.
- ATP + ALPHA-D-GLUCOSE <-> ADP + H+ + 6-O-phosphonato-alpha-D-glucopyranose in the cytosol. ATP:alpha-D-glucose 6-phosphotransferase (EC 2.7.1.1, 2.7.1.2), encoded by pmo:Pmob_0855 or gvg:HMPREF0421_20897 or gvg:HMPREF0421_20174.
- 6-O-phosphonato-alpha-D-glucopyranose <-> 6-O-phosphonato-beta-D-fructofuranose in the cytosol. RXN-6182 (EC 5.3.1.9), encoded by gvh:HMPREF9231_0314.

Subsystem: Glycolysis / Gluconeogenesis